EMBL GEMs Megasphaera elsdenii 14 14: Purine and Pyrimidine Biosynthesis
Organism: Megasphaera elsdenii 14 14
22 reactions and 22 genes.
The model file names no subsystems; reactions are grouped by the subsystem or pathway that their identifiers have in BiGG, VMH, KEGG or MetaCyc, so a group may be only a fragment of its pathway.

reaction | equation | compartment | EC | gene rule | PMID
Adenylosuccinate synthase | L-Aspartate + GTP + IMP => N6-(1,2-Dicarboxyethyl)-AMP + GDP + 2 H+ + Phosphate | cytosol | 6.3.4.4 | WP_036205197.1 | -
Adenylsuccinate lyase | N6-(1,2-Dicarboxyethyl)-AMP <=> AMP + Fumarate | cytosol | 4.3.2.2 | WP_022498349.1 | -
Adenylosuccinate lyase | (S)-2-[5-Amino-1-(5-phospho-D-ribosyl)imidazole-4-carboxamido]succinate <=> 5-Amino-1-(5-Phospho-D-ribosyl)imidazole-4-carboxamide + Fumarate | cytosol | 4.3.2.2 | WP_022498349.1 | -
Phosphoribosylaminoimidazolecarboxamide formyltransferase | 10-Formyltetrahydrofolate + 5-Amino-1-(5-Phospho-D-ribosyl)imidazole-4-carboxamide <=> 5-Formamido-1-(5-phospho-D-ribosyl)imidazole-4-carboxamide + 5,6,7,8-Tetrahydrofolate | cytosol | 2.1.2.3 | WP_014016575.1 or WP_054336286.1 | -
IMP cyclohydrolase | H2O + IMP <=> 5-Formamido-1-(5-phospho-D-ribosyl)imidazole-4-carboxamide | cytosol | 3.5.4.10 | WP_014016575.1 or WP_054336286.1 | -
Phosphoribosylglycinamide formyltransferase | 10-Formyltetrahydrofolate + N1-(5-Phospho-D-ribosyl)glycinamide <=> N2-Formyl-N1-(5-phospho-D-ribosyl)glycinamide + H+ + 5,6,7,8-Tetrahydrofolate | cytosol | 2.1.2.2 | WP_027895185.1 | -
Phosphoribosylformylglycinamidine synthase | ATP + N2-Formyl-N1-(5-phospho-D-ribosyl)glycinamide + L-Glutamine + H2O => ADP + 2-(Formamido)-N1-(5-phospho-D-ribosyl)acetamidine + L-Glutamate + H+ + Phosphate | cytosol | 6.3.5.3 | WP_054336090.1 | -
Phosphoribosylaminoimidazole synthase | ATP + 2-(Formamido)-N1-(5-phospho-D-ribosyl)acetamidine => ADP + 5-amino-1-(5-phospho-D-ribosyl)imidazole + 2 H+ + Phosphate | cytosol | 6.3.3.1 | WP_022497428.1 | -
Phosphoribosylaminoimidazole carboxylase | 5-amino-1-(5-phospho-D-ribosyl)imidazole + ATP + Bicarbonate => 5-phosphoribosyl-5-carboxyaminoimidazole + ADP + H+ + Phosphate | cytosol | 6.3.4.18 | WP_054336249.1 | -
Phosphoribosylaminoimidazole carboxylase (mutase rxn) | 5-amino-1-(5-phospho-D-ribosyl)imidazole-4-carboxylate <=> 5-phosphoribosyl-5-carboxyaminoimidazole | cytosol | 5.4.99.18 | WP_054336249.1 | -
Aspartate carbamoyltransferase | L-Aspartate + Carbamoyl phosphate => N-Carbamoyl-L-aspartate + H+ + Phosphate | cytosol | 2.1.3.2 | WP_014015804.1 | -
Dihydroorotase | (S)-Dihydroorotate + H2O <=> N-Carbamoyl-L-aspartate + H+ | cytosol | 3.5.2.3 | WP_054336194.1 | -
CTP synthase (glutamine) | ATP + L-Glutamine + H2O + UTP => ADP + CTP + L-Glutamate + 2 H+ + Phosphate | cytosol | 6.3.4.2 | WP_014015126.1 | -
Dihydroorotic acid (menaquinone-8) | (S)-Dihydroorotate + Menaquinone 8 => Menaquinol 8 + Orotate | cytosol | - | WP_054336507.1 and WP_054336508.1 | -
Orotate phosphoribosyltransferase | Orotidine 5'-phosphate + Diphosphate <=> Orotate + 5-Phospho-alpha-D-ribose 1-diphosphate | cytosol | 2.4.2.10 | WP_027895355.1 | -
Glutamine phosphoribosyldiphosphate amidotransferase | L-Glutamine + H2O + 5-Phospho-alpha-D-ribose 1-diphosphate => L-Glutamate + Diphosphate + 5-Phospho-beta-D-ribosylamine | cytosol | 2.4.2.14 | WP_014016572.1 | -
Phosphoribosylglycinamide synthase | ATP + Glycine + 5-Phospho-beta-D-ribosylamine <=> ADP + N1-(5-Phospho-D-ribosyl)glycinamide + H+ + Phosphate | cytosol | 6.3.4.13 | WP_054336743.1 | -
IMP dehydrogenase | H2O + IMP + NAD+ => H+ + NADH + Xanthosine 5'-phosphate | cytosol | 1.1.1.205 | WP_014014993.1 or WP_022498026.1 | -
GMP synthase | ATP + L-Glutamine + H2O + Xanthosine 5'-phosphate => AMP + L-Glutamate + GMP + 2 H+ + Diphosphate | cytosol | 6.3.5.2 | WP_036204919.1 | -
Guanylate kinase  GMPdATP | DATP + GMP <=> DADP + GDP | cytosol | 2.7.4.8 | WP_054336548.1 | -
Orotidine-5'-phosphate decarboxylase | H+ + Orotidine 5'-phosphate => CO2 + UMP | cytosol | 4.1.1.23 | WP_054336190.1 | -
Phosphoribosylaminoimidazolesuccinocarboxamide synthase | 5-amino-1-(5-phospho-D-ribosyl)imidazole-4-carboxylate + L-Aspartate + ATP => (S)-2-[5-Amino-1-(5-phospho-D-ribosyl)imidazole-4-carboxamido]succinate + ADP + H+ + Phosphate | cytosol | 6.3.2.6 | WP_014016541.1 | -

Genes: WP_022498349.1, WP_036205197.1, WP_014016575.1, WP_054336286.1, WP_054336249.1, WP_014015804.1, WP_014015126.1, WP_054336507.1, WP_054336508.1, WP_054336194.1, WP_027895185.1, WP_054336548.1, WP_014016572.1, WP_036204919.1, WP_014014993.1, WP_022498026.1, WP_054336190.1, WP_027895355.1, WP_054336743.1, WP_022497428.1, WP_014016541.1, WP_054336090.1